One subsystem of Mycoplasma_genitalium_G-37_SEED_model (yw595/SEED), a genome-scale metabolic model of Mycoplasmoides genitalium: 10 reactions and 6 genes.
The model file names no subsystems; reactions are grouped by the subsystem or pathway that their identifiers have in BiGG, VMH, KEGG or MetaCyc, so a group may be only a fragment of its pathway.

- PRPP + XAN → PPi + XMP in the cytosol. XMP:pyrophosphate phosphoribosyltransferase (EC 2.4.2.8), encoded by peg.471.
- H2O + NAD + IMP ⇌ NADH + H+ + XMP in the cytosol. IMP:NAD+ oxidoreductase (EC 1.1.1.205), encoded by GAPFILLING.
- H2O + ATP + L-Glutamine + XMP → PPi + AMP + L-Glutamate + H+ + GMP in the cytosol. Xanthosine-5'-phosphate:L-glutamine amido-ligase (AMP-forming) (EC 6.3.5.2), encoded by GAPFILLING.
- ADP + trdrd → H2O + dADP + trdox in the cytosol. Ribonucleotide reductase: ADP (EC 1.17.4.1), encoded by peg.235 and peg.236 and peg.237.
- GDP + trdrd → H2O + dGDP + trdox in the cytosol. Ribonucleotide reductase: GDP (EC 1.17.4.1), encoded by peg.235 and peg.236 and peg.237.
- ATP + GTP ⇌ AMP + Guanosine 5'-triphosphate,3'-diphosphate in the cytosol. ATP:GTP 3'-pyrophosphotransferase (EC 2.7.6.5), encoded by peg.286.
- H2O + ATP → ADP + Phosphate + H+ in the cytosol. ATP phosphohydrolase (protein-secreting) (EC 3.6.1.3), spontaneous (no gene).
- H+ + 5-Hydroxy-2-oxo-4-ureido-2,5-dihydro-1H-imidazole-5-carboxylate → CO2 + (R)-Allantoin in the cytosol. rxn04457, spontaneous (no gene).
- H+ + 5-Hydroxy-2-oxo-4-ureido-2,5-dihydro-1H-imidazole-5-carboxylate → CO2 + Allantoin in the cytosol. rxn04456 (EC 4.1.1.-), spontaneous (no gene).
- H2O + H+ + Adenine → NH3 + HYXN in the cytosol. Adenine aminohydrolase (EC 3.5.4.2), encoded by GAPFILLING.

Subsystem: Purine metabolism